RAW264_7_without metabolites (mabouelkheirdepauw/modelwithoutmetabolites): Pyrimidine Catabolism
Organism: Mus musculus
14 reactions and 14 genes.

1. DCMP deaminase, EC 3.5.4.12
   dCMP + H2O + H+ ⇌ dUMP + Ammonium  (cytoplasm)
   Genes: Dctd

2. 5'-nucleotidase (dUMP), EC 3.1.3.5, 3.1.3.89
   dUMP + H2O → Deoxyuridine + Phosphate  (cytoplasm)
   Genes: Nt5c

3. Dihydropyrimidinase (5,6-dihydrouracil), EC 3.5.2.2
   5;6-dihydrouracil + H2O → N-Carbamoyl-beta-alanine + H+  (cytoplasm)
   Genes: (Dpys) or (Dpysl3) or (Dpysl2)

4. B-ureidopropionase, EC 3.5.1.6
   N-Carbamoyl-beta-alanine + H2O + 2 H+ → beta-Alanine + CO2 + Ammonium  (cytoplasm)
   Genes: Upb1

5. Dihydrouracil dehydrogenase (NADP), EC 1.3.1.2
   5;6-dihydrouracil + NADP+ ⇌ H+ + NADPH + Uracil  (cytoplasm)
   Genes: Dpyd

6. Pyrimidine-nucleoside phosphorylase (uracil), EC 2.4.2.2, 2.4.2.3
   Phosphate + Uridine ⇌ alpha-D-Ribose 1-phosphate + Uracil  (cytoplasm)
   Genes: (Upp1) or (Upp2) or (Upp1)

7. 5'-nucleotidase (UMP), EC 3.1.3.5
   H2O + UMP → Phosphate + Uridine  (cytoplasm)
   Genes: Nt5c3

8. 5'-nucleotidase (dCMP), EC 3.1.3.5, 3.1.3.89
   dCMP + H2O → Deoxycytidine + Phosphate  (cytoplasm)
   Genes: (S0001) or (Nt5c) or (S0001)

9. Deoxycytidine deaminase, EC 3.5.4.5
   Deoxycytidine + H2O + H+ → Deoxyuridine + Ammonium  (cytoplasm)
   Genes: (Cda) or (Aicda)

10. 5'-nucleotidase (CMP), EC 3.1.3.5, 3.1.3.91
   CMP + H2O → Cytidine + Phosphate  (cytoplasm)
   Genes: Nt5c3

11. Cytidine deaminase, EC 3.5.4.5
   Cytidine + H2O + H+ → Ammonium + Uridine  (cytoplasm)
   Genes: (Cda) or (Aicda)

12. 5'-nucleotidase (dTMP), EC 3.1.3.35, 3.1.3.5, 3.1.3.89
   dTMP + H2O → Phosphate + Thymidine  (cytoplasm)
   Genes: Nt5c

13. Thymidine phosphorylase, EC 2.4.2.2, 2.4.2.4
   Phosphate + Thymidine ⇌ 2-Deoxy-D-ribose 1-phosphate + Thymine  (cytoplasm)
   Genes: Tymp

14. 2-deoxy-D-ribose 1-phosphate phosphorylase
   2-Deoxy-D-ribose 1-phosphate + H2O → Deoxyribose + Phosphate  (cytoplasm)

Genes: Cda, Aicda, Dctd, Dpys, Dpysl3, Dpysl2, Dpyd, Nt5c, Nt5c3, S0001, Upp1, Upp2, Tymp, Upb1